SRR9220520.asm1 (Gibbons-Lab/2021_microbiome_course_data): Purine and Pyrimidine Biosynthesis
Organism: an organism or community that the file does not name
28 reactions and 31 genes.
The model file names no subsystems; reactions are grouped by the subsystem or pathway that their identifiers have in BiGG, VMH, KEGG or MetaCyc, so a group may be only a fragment of its pathway.

- L-Aspartate + GTP + IMP => N6-(1,2-Dicarboxyethyl)-AMP + GDP + 2 H+ + Phosphate in the cytosol. Adenylosuccinate synthase (EC 6.3.4.4), encoded by k141_35_75.
- N6-(1,2-Dicarboxyethyl)-AMP <=> AMP + Fumarate in the cytosol. Adenylsuccinate lyase (EC 4.3.2.2), encoded by k141_14_100 or k141_14_511.
- (S)-2-[5-Amino-1-(5-phospho-D-ribosyl)imidazole-4-carboxamido]succinate <=> 5-Amino-1-(5-Phospho-D-ribosyl)imidazole-4-carboxamide + Fumarate in the cytosol. Adenylosuccinate lyase (EC 4.3.2.2), encoded by k141_14_100 or k141_14_511.
- 10-Formyltetrahydrofolate + 5-Amino-1-(5-Phospho-D-ribosyl)imidazole-4-carboxamide <=> 5-Formamido-1-(5-phospho-D-ribosyl)imidazole-4-carboxamide + 5,6,7,8-Tetrahydrofolate in the cytosol. Phosphoribosylaminoimidazolecarboxamide formyltransferase (EC 2.1.2.3), encoded by k141_14_440.
- H2O + IMP <=> 5-Formamido-1-(5-phospho-D-ribosyl)imidazole-4-carboxamide in the cytosol. IMP cyclohydrolase (EC 2.1.2.3, 3.5.4.10), encoded by k141_14_440.
- 10-Formyltetrahydrofolate + N1-(5-Phospho-D-ribosyl)glycinamide <=> N2-Formyl-N1-(5-phospho-D-ribosyl)glycinamide + H+ + 5,6,7,8-Tetrahydrofolate in the cytosol. Phosphoribosylglycinamide formyltransferase (EC 2.1.2.2), encoded by k141_14_61 or k141_14_62 or k141_14_68.
- ATP + N2-Formyl-N1-(5-phospho-D-ribosyl)glycinamide + L-Glutamine + H2O => ADP + 2-(Formamido)-N1-(5-phospho-D-ribosyl)acetamidine + L-Glutamate + 2 H+ + Phosphate in the cytosol. Phosphoribosylformylglycinamidine synthase (EC 6.3.5.3), encoded by k141_14_66.
- ATP + 2-(Formamido)-N1-(5-phospho-D-ribosyl)acetamidine => ADP + 5-amino-1-(5-phospho-D-ribosyl)imidazole + H+ + Phosphate in the cytosol. Phosphoribosylaminoimidazole synthase (EC 6.3.3.1), encoded by k141_14_61 or k141_14_62.
- 5-amino-1-(5-phospho-D-ribosyl)imidazole + ATP + Bicarbonate => 5-phosphoribosyl-5-carboxyaminoimidazole + ADP + H+ + Phosphate in the cytosol. Phosphoribosylaminoimidazole carboxylase (EC 6.3.4.18), encoded by k141_14_51 or k141_14_52.
- 5-amino-1-(5-phospho-D-ribosyl)imidazole-4-carboxylate <=> 5-phosphoribosyl-5-carboxyaminoimidazole in the cytosol. Phosphoribosylaminoimidazole carboxylase (mutase rxn) (EC 5.4.99.18), encoded by k141_14_51.
- (S)-Dihydroorotate + Fumarate => Orotate + Succinate in the cytosol. Fumarate dependent DHORD (EC 1.3.98.1), encoded by k141_6_54.
- Orotidine 5'-phosphate + Diphosphate <=> Orotate + 5-Phospho-alpha-D-ribose 1-diphosphate in the cytosol. Orotate phosphoribosyltransferase (EC 2.4.2.10), encoded by k141_14_337.
- L-Glutamine + H2O + 5-Phospho-alpha-D-ribose 1-diphosphate => L-Glutamate + Diphosphate + 5-Phospho-beta-D-ribosylamine in the cytosol. Glutamine phosphoribosyldiphosphate amidotransferase (EC 2.4.2.14), encoded by k141_14_63.
- ATP + Glycine + 5-Phospho-beta-D-ribosylamine <=> ADP + N1-(5-Phospho-D-ribosyl)glycinamide + H+ + Phosphate in the cytosol. Phosphoribosylglycinamide synthase (EC 6.3.4.13), encoded by k141_14_61 or k141_14_62.
- ATP + Formate + N1-(5-Phospho-D-ribosyl)glycinamide => ADP + N2-Formyl-N1-(5-phospho-D-ribosyl)glycinamide + H+ + Phosphate in the cytosol. GAR transformylase-T (EC 2.1.2.-), encoded by k141_14_68.
- L-Aspartate + Carbamoyl phosphate => N-Carbamoyl-L-aspartate + H+ + Phosphate in the cytosol. Aspartate carbamoyltransferase (EC 2.1.3.2), encoded by k141_14_331 or k141_14_80.
- (S)-Dihydroorotate + H2O <=> N-Carbamoyl-L-aspartate + H+ in the cytosol. Dihydroorotase (EC 3.5.2.3), encoded by k141_14_331 or k141_14_333.
- ATP + L-Glutamine + H2O + UTP => ADP + CTP + L-Glutamate + 2 H+ + Phosphate in the cytosol. CTP synthase (glutamine) (EC 6.3.4.2), encoded by k141_14_274.
- (S)-Dihydroorotate + Ubiquinone-8 => Orotate + Ubiquinol-8 in the cytosol. Dihydoorotic acid dehydrogenase (quinone8), encoded by k141_14_336 or k141_6_54.
- (S)-Dihydroorotate + Menaquinone 8 => Menaquinol 8 + Orotate in the cytosol. Dihydroorotic acid (menaquinone-8), encoded by k141_14_336 or k141_6_54 or (k141_14_335 and k141_14_336).
- (S)-Dihydroorotate + O2 => Hydrogen peroxide + Orotate in the cytosol. Dihydoorotic acid dehydrogenase  irreversible (EC 1.3.99.11), encoded by k141_14_336.
- H2O + IMP + Nicotinamide adenine dinucleotide => H+ + Nicotinamide adenine dinucleotide - reduced + Xanthosine 5'-phosphate in the cytosol. IMP dehydrogenase (EC 1.1.1.205), encoded by k141_14_355 or k141_31_26 or (k141_14_355 and k141_31_26).
- ATP + Ammonium + Xanthosine 5'-phosphate => AMP + GMP + 2 H+ + Diphosphate in the cytosol. GMP synthase (EC 6.3.5.2), encoded by k141_14_250 or k141_26_59.
- DATP + GMP <=> DADP + GDP in the cytosol. Guanylate kinase  GMPdATP (EC 2.7.4.8), encoded by k141_14_82.
- ATP + L-Glutamine + H2O + Xanthosine 5'-phosphate => AMP + L-Glutamate + GMP + 2 H+ + Diphosphate in the cytosol. GMP synthase (EC 6.3.5.2), encoded by k141_14_250 or k141_26_59.
- H+ + Orotidine 5'-phosphate => CO2 + UMP in the cytosol. Orotidine-5'-phosphate decarboxylase (EC 4.1.1.23), encoded by k141_14_334 or k141_14_337 or k141_14_81.
- 5-amino-1-(5-phospho-D-ribosyl)imidazole-4-carboxylate + L-Aspartate + ATP => (S)-2-[5-Amino-1-(5-phospho-D-ribosyl)imidazole-4-carboxamido]succinate + ADP + H+ + Phosphate in the cytosol. Phosphoribosylaminoimidazolesuccinocarboxamide synthase (EC 6.3.2.6), encoded by k141_14_67.
- Alpha-D-Ribose 5-phosphate + Uracil <=> H2O + Pseudouridine 5 phosphate in the cytosol. YUMP synthetase, encoded by k141_14_437 or k141_26_205 or k141_31_47 or k141_8_164 or (k141_14_437 and k141_8_164).